One subsystem of Lactobacillus crispatus DSM 20584 = JCM 1185 (Tjmoutinho/Lactobacillus), a genome-scale metabolic model of Lactobacillus crispatus DSM 20584 = JCM 1185 = ATCC 33820: 6 reactions and 6 genes.
The model file names no subsystems; reactions are grouped by the subsystem or pathway that their identifiers have in BiGG, VMH, KEGG or MetaCyc, so a group may be only a fragment of its pathway.

1. ATP:6-deoxy-L-galactose 1-phosphotransferase, EC 2.7.1.52
   ATP + L-Fucose <-> ADP + H+ + L-Fucose 1-phosphate  (cytosol)
   Genes: 1423736_._4_._peg_._1401

2. ATP:D-fructose 1-phosphotransferase, EC 2.7.1.3
   ATP + D-Fructose <-> ADP + H+ + D-fructose-1-phosphate  (cytosol)
   Genes: 1423736_._4_._peg_._768

3. ATP:D-fructose-1-phosphate 6-phosphotransferase, EC 2.7.1.56
   ATP + D-fructose-1-phosphate <-> ADP + H+ + D-fructose-1,6-bisphosphate  (cytosol)
   Genes: 1423736_._4_._peg_._1401 or 1423736_._4_._peg_._1144

4. D-Fructose 1-phosphate D-glyceraldehyde-3-phosphate-lyase, EC 4.1.2.13
   D-fructose-1-phosphate <-> Glycerone-phosphate + D-Glyceraldehyde  (cytosol)
   Genes: 1423736_._4_._peg_._1974

5. L-Rhamnulose-1-phosphate lactaldehyde-lyase, EC 4.1.2.19
   L-Rhamnulose 1-phosphate <-> Glycerone-phosphate + L-Lactaldehyde  (cytosol)
   Genes: 1423736_._4_._peg_._167

6. ATP:D-glyceraldehyde 3-phosphotransferase, EC 2.7.1.28
   ATP + D-Glyceraldehyde <-> ADP + H+ + Glyceraldehyde3-phosphate  (cytosol)
   Genes: 1423736_._4_._peg_._1768

Genes: 1423736_._4_._peg_._1768, 1423736_._4_._peg_._1401, 1423736_._4_._peg_._1144, 1423736_._4_._peg_._768, 1423736_._4_._peg_._1974, 1423736_._4_._peg_._167

Subsystem: Fructose and mannose metabolism